One subsystem of 1391726.3 (emmamglass/PATHGENN), a genome-scale metabolic model of Helicobacter pylori 26695-1: 3 reactions and 3 genes.
The model file names no subsystems; reactions are grouped by the subsystem or pathway that their identifiers have in BiGG, VMH, KEGG or MetaCyc, so a group may be only a fragment of its pathway.
Identifiers like hpy:HP0623 are KEGG genes, often of other species, which seem to stand in for this genome's matching genes.

reaction | equation | compartment | EC | gene rule | PMID
UDP-N-acetylmuramate:L-alanine ligase (ADP-forming) | ATP + L-Alanine + UDP-MurNAc => ADP + Phosphate + H+ + UDP-N-acetylmuramoyl-L-alanine | cytosol | 6.3.2.8 | hpy:HP0623 | -
UDP-N-acetylmuramoyl-L-alanine:D-glutamate ligase(ADP-forming) | UDP-N-acetylmuramoyl-L-alanine + D-Glutamate + ATP => UDP-N-acetylmuramoyl-L-alanyl-D-glutamate + ADP + Phosphate + H+ | cytosol | 6.3.2.9 | hpy:HP0494 | -
Glutamate Racemase | L-Glutamate <=> D-Glutamate | cytosol | 5.1.1.3 | hpy:HP0549 | -

Subsystem: D-Glutamine and D-glutamate metabolism